Lactobacillus salivarius strain KLW009 (Tjmoutinho/Lactobacillus): genome-scale metabolic model of Ligilactobacillus salivarius
File 1624.99.xml in the GitHub repository Tjmoutinho/Lactobacillus.

The model has 1010 reactions, 1089 metabolites and 499 genes. Metabolites by compartment: cytosol 1004, extracellular 85.
The model file names no subsystems; reactions are grouped by the subsystem or pathway that their identifiers have in BiGG, VMH, KEGG or MetaCyc, so a group may be only a fragment of its pathway.

Subsystems (reactions, genes):
- Reactions with no subsystem: 276, 205
- Transport: 92, 62
- Exchange and demand reactions: 86, 0
- Purine metabolism: 44, 35
- Pyrimidine metabolism: 39, 36
- Glycolysis / Gluconeogenesis: 22, 28
- Fatty acid biosynthesis: 18, 5
- Glycine, serine and threonine metabolism: 17, 20
- Porphyrin and chlorophyll metabolism: 16, 2
- Arginine and proline metabolism: 15, 17
- Amino sugar and nucleotide sugar metabolism: 15, 17
- Pentose phosphate pathway: 13, 20
- Galactose metabolism: 12, 13
- Cysteine and methionine metabolism: 12, 12
- Ubiquinone and other terpenoid-quinone biosynthesis: 12, 6
- Pantothenate and CoA biosynthesis: 11, 6
- Alanine, aspartate and glutamate metabolism: 11, 15
- Glycerophospholipid metabolism: 10, 10
- One carbon pool by folate: 10, 6
- Pentose and glucuronate interconversions: 9, 13
- Propanoate metabolism: 8, 10
- Primary bile acid biosynthesis: 8, 4
- Pyruvate metabolism: 8, 13
- Fructose and mannose metabolism: 8, 11
- Terpenoid backbone biosynthesis: 8, 8
- Nicotinate and nicotinamide metabolism: 8, 7
- Peptidoglycan biosynthesis: 7, 4
- Streptomycin biosynthesis: 7, 9
- Fatty acid elongation: 7, 1
- Lysine biosynthesis: 7, 4
- Vitamin B6 metabolism: 7, 5
- Folate biosynthesis: 7, 3
- Naphthalene degradation: 7, 3
- Starch and sucrose metabolism: 6, 6
- Anthocyanin biosynthesis: 6, 1
- Valine, leucine and isoleucine degradation: 6, 2
- Thiamine metabolism: 6, 5
- Geraniol degradation: 5, 3
- Glyoxylate and dicarboxylate metabolism: 5, 5
- Glutathione metabolism: 4, 5
- Phenylalanine metabolism: 4, 4
- Atrazine degradation: 4, 3
- Retinol metabolism: 4, 3
- Histidine metabolism: 4, 4
- Methane metabolism: 3, 6
- alpha-Linolenic acid metabolism: 3, 1
- Glycerolipid metabolism: 3, 4
- Taurine and hypotaurine metabolism: 3, 5
- Fatty Acid Degradation: 3, 3
- Steroid biosynthesis: 3, 1
- Carbon fixation in photosynthetic organisms: 3, 5
- D-Alanine metabolism: 3, 3
- Phenylalanine, tyrosine and tryptophan biosynthesis: 3, 3
- Drug metabolism - cytochrome P450: 3, 2
- Tryptophan metabolism: 3, 2
- D-Glutamine and D-glutamate metabolism: 3, 3
- Sphingolipid metabolism: 2, 1
- Benzoate degradation: 2, 2
- Limonene and pinene degradation: 2, 1
- glycerol-3-phosphate to cytochrome bo oxidase electron transfer: 2, 1
- beta-Alanine metabolism: 2, 3
- Ascorbate and aldarate metabolism: 2, 2
- Inositol phosphate metabolism: 2, 1
- Riboflavin metabolism: 2, 1
- Aminobenzoate degradation: 2, 2
- Ether lipid metabolism: 2, 1
- superpathway of chorismate metabolism: 2, 1
- Polycyclic aromatic hydrocarbon degradation: 2, 1
- Lysine degradation: 2, 1
- Chloroalkane and chloroalkene degradation: 2, 2
- Carotenoid biosynthesis: 2, 4
- Glycosphingolipid biosynthesis - ganglio series: 2, 2
- Drug metabolism - other enzymes: 2, 2
- Tyrosine metabolism: 2, 5
- S-adenosyl-L-methionine cycle I: 1, 1
- (aminomethyl)phosphonate degradation: 1, 1
- Phosphonate and phosphinate metabolism: 1, 1
- 2-deoxy-D-glucose 6-phosphate degradation: 1, 1
- pyruvate fermentation to opines: 1, 1
- L-proline biosynthesis II (from arginine): 1, 3
- poly(ribitol phosphate) wall teichoic acid biosynthesis I (B. subtilis): 1, 1
- fructan biosynthesis: 1, 1
- glycerol degradation I: 1, 3
- citrate lyase activation: 1, 1
- Butirosin and neomycin biosynthesis: 1, 1
- Clavulanic acid biosynthesis: 1, 2
- acetyl-CoA fermentation to butanoate II: 1, 1
- Synthesis and degradation of ketone bodies: 1, 1
- Lipoic acid metabolism: 1, 1
- succinoglycan biosynthesis: 1, 1
- Flavone and flavonol biosynthesis: 1, 1
- Butanoate metabolism: 1, 4
- rubber biosynthesis: 1, 1
- Nitrogen metabolism: 1, 1
- sophoraflavanone G biosynthesis: 1, 1
- glycerol degradation V: 1, 3
- heterolactic fermentation: 1, 1
- ATP biosynthesis: 1, 5
- Citrate cycle (TCA cycle): 1, 1
- Lipopolysaccharide biosynthesis: 1, 1
- superpathway of methylglyoxal degradation: 1, 2
- aerobic respiration I (cytochrome c): 1, 3
- lactose degradation II: 1, 1
- Toluene degradation: 1, 1
- Penicillin and cephalosporin biosynthesis: 1, 1
- Cyanoamino acid metabolism: 1, 1
- Selenocompound metabolism: 1, 1
- Metabolism of xenobiotics by cytochrome P450: 1, 2
- L-methionine salvage from L-homocysteine: 1, 1
- L-lysine biosynthesis V: 1, 1
- Styrene degradation: 1, 1
- C5-Branched dibasic acid metabolism: 1, 1
- sedoheptulose bisphosphate bypass: 1, 4
- Polyketide sugar unit biosynthesis: 1, 2
- pentose phosphate pathway (oxidative branch) I: 1, 1
- 2'-deoxymugineic acid phytosiderophore biosynthesis: 1, 1
- superpathway of pentose and pentitol degradation: 1, 1
- enterobacterial common antigen biosynthesis: 1, 0
- L-leucine degradation I: 1, 0
- superpathway of ergosterol biosynthesis I: 1, 0
- L-isoleucine degradation I: 1, 0

Biomass reaction GramPositiveBiomass auto biomass: 41.2914 ATP + 0.00793966 NAD + 0.00793966 NADP + 0.00793966 CoA + 0.00793966 FAD + 0.00793966 Pyridoxal phosphate + 0.00793966 S-Adenosyl-L-methionine + 0.261005 L-Glutamate + 0.00793966 Heme + 0.00793966 Mn2+ + 0.409331 Glycine + 0.00793966 Zn2+ + 0.267561 L-Alanine + 0.0424026 GTP + 0.323695 L-Lysine + 0.148326 L-Aspartate + 0.00793966 GSH + 0.00793966 Sulfate + 0.193398 L-Arginine + 0.0261242 CTP + 0.261005 L-Glutamine + 0.216753 L-Serine + 0.00793966 TPP + 0.00793966 Cu2+ + 0.113498 L-Methionine + 0.0282247 UTP + 0.00793966 Ca2+ + 0.0544956 L-Tryptophan + 0.176189 L-Phenylalanine + 41.257 H+ + 0.11104 L-Tyrosine + 0.056954 L-Cysteine + 0.00793966 Tetrahydrofolate + 0.00793966 Cl- + 0.34746 L-Leucine + 0.018046 dATP + 0.00793966 Putrescine + 0.0819482 L-Histidine + 0.161028 L-Proline + 0.148326 L-Asparagine + 0.00793966 Co2+ + 0.307716 L-Valine + 0.186842 L-Threonine + 0.00793966 Calomide + 0.00793966 10-Formyltetrahydrofolate + 0.00793966 K+ + 0.00793966 Riboflavin + 0.00883216 dGTP + 0.00793966 Mg + 0.00793966 Spermidine + 0.270429 L-Isoleucine + 0.00793966 5-Methyltetrahydrofolate + 0.00883216 dCTP + 0.018046 TTP + 0.00793966 Siroheme + 0.00180606 Bactoprenyl diphosphate + 0.00793966 Fe2+ + 0.00793966 fe3 + 0.00180606 tcam + 0.00793966 ACP + 0.00793966 2-Demethylmenaquinone 8 + 0.00793966 Menaquinone 8 + 0.00858713 phosphatidylethanolamine dioctadecanoyl + 0.00858713 Phosphatidylglycerol dioctadecanoyl + 0.00793966 Ubiquinone-8 + 0.00180606 Peptidoglycan polymer (n subunits) + 0.00180606 glycerol teichoic acid (n=45), linked, unsubstituted + 0.00180606 glycerol teichoic acid (n=45), linked, D-ala substituted + 0.00180606 glycerol teichoic acid (n=45), linked, glucose substituted + 0.00858713 Diisoheptadecanoylphosphatidylethanolamine + 0.00858713 Dianteisoheptadecanoylphosphatidylethanolamine + 0.00858713 Diisoheptadecanoylphosphatidylglycerol + 0.00858713 Dianteisoheptadecanoylphosphatidylglycerol + 0.00180606 Stearoyllipoteichoic acid (n=24), linked, unsubstituted + 0.00180606 Isoheptadecanoyllipoteichoic acid (n=24), linked, unsubstituted + 0.00180606 Anteisoheptadecanoyllipoteichoic acid (n=24), linked, unsubstituted + 0.00180606 Stearoyllipoteichoic acid (n=24), linked, glucose substituted + 0.00180606 Isoheptadecanoyllipoteichoic acid (n=24), linked, glucose substituted + 0.00180606 Anteisoheptadecanoyllipoteichoic acid (n=24), linked, glucose substituted + 0.00180606 Stearoyllipoteichoic acid (n=24), linked, N-acetyl-D-glucosamine + 0.00180606 Isoheptadecanoyllipoteichoic acid (n=24), linked, N-acetyl-D-glucosamine + 0.00180606 Anteisoheptadecanoyllipoteichoic acid (n=24), linked, N-acetyl-D-glucosamine + 0.00180606 Stearoyllipoteichoic acid (n=24), linked, D-alanine substituted + 0.00180606 Isoheptadecanoyllipoteichoic acid (n=24), linked, D-alanine substituted + 0.00180606 Anteisoheptadecanoyllipoteichoic acid (n=24), linked, D-alanine substituted + 0.00858713 Stearoylcardiolipin (B. subtilis) + 0.00858713 Isoheptadecanoylcardiolipin (B. subtilis) + 0.00858713 Anteisoheptadecanoylcardiolipin (B. subtilis) + Protein biosynthesis + DNA replication + RNA transcription => 45.354 H2O + 41.257 ADP + 41.2491 Phosphate + 0.184903 PPi + 0.00793966 Dimethylbenzimidazole + 0.00793966 Cobinamide + Biomass + 0.00793966 apo-ACP + 0.00722423 Peptidoglycan polymer (n-1 subunits)